Cardiolipin Biosynthesis CL(18:2(9Z,12Z)/22:5(4Z,7Z,10Z,13Z,16Z)/18:0/22:6(4Z,7Z,10Z,13Z,16Z,19Z)) (SMP0218550)

Organism: Homo sapiens
Category: Metabolite Pathway / Metabolic

Summary:
Cardiolipin (CL) is an important component of the inner mitochondrial membrane where it constitutes about 20% of the total lipid composition. It is essential for the optimal function of numerous enzymes that are involved in mitochondrial energy metabolism (Wikipedia). Cardiolipin biosynthesis occurs mainly in the mitochondria, but there also exists an alternative synthesis route for CDP-diacylglycerol that takes place in the endoplasmic reticulum. This second route may supplement this pathway. All membrane-localized enzymes are coloured dark green in the image. First, dihydroxyacetone phosphate (or glycerone phosphate) from glycolysis is used by the cytosolic enzyme glycerol-3-phosphate dehydrogenase [NAD(+)] to synthesize sn-glycerol 3-phosphate. Second, the mitochondrial outer membrane enzyme glycerol-3-phosphate acyltransferase esterifies an acyl-group to the sn-1 position of sn-glycerol 3-phosphate to form 1-acyl-sn-glycerol 3-phosphate (lysophosphatidic acid or LPA). Third, the enzyme 1-acyl-sn-glycerol-3-phosphate acyltransferase converts LPA into phosphatidic acid (PA or 1,2-diacyl-sn-glycerol 3-phosphate) by esterifying an acyl-group to the sn-2 position of the glycerol backbone. PA is then transferred to the inner mitochondrial membrane to continue cardiolipin synthesis. Fourth, magnesium-dependent phosphatidate cytidylyltransferase catalyzes the conversion of PA into CDP-diacylglycerol. Fifth, CDP-diacylglycerol--glycerol-3-phosphate 3-phosphatidyltransferase synthesizes phosphatidylglycerophosphate (PGP). Sixth, phosphatidylglycerophosphatase and protein-tyrosine phosphatase dephosphorylates PGP to form phosphatidylglycerol (PG). Last, cardiolipin synthase catalyzes the synthesis of cardiolipin by transferring a phosphatidyl group from a second CDP-diacylglycerol to PG. It requires a divalent metal cation cofactor.

References:
PMID 16678169, PMID 21173190, PMID 22409430, PMID 18238778, PMID 16460752, PMID 24549054, PMID 7772607, PMID 14702039, PMID 17974005